GCA_001729785.1 (dienerlab/2026_strain_course): L-arginine biosynthesis III (via N-acetyl-L-citrulline)
Organism: an organism or community that the file does not name
10 reactions and 12 genes.

- H2O + 2 ATP + L-Glutamine + H2CO3 → Phosphate + 2 H+ + 2 ADP + L-Glutamate + Carbamoylphosphate in the cytosol. hydrogen-carbonate:L-glutamine amido-ligase (ADP-forming, carbamate-phosphorylating) (EC 6.3.5.5), encoded by CP017183_1_659 and CP017183_1_660.
- L-Glutamate + Acetyl-CoA → H+ + CoA + N-Acetyl-L-glutamate in the cytosol. Acetyl-CoA:L-glutamate N-acetyltransferase (EC 2.3.1.1), encoded by CP017183_1_3458 or CP017183_1_4178.
- ATP + N-Acetyl-L-glutamate ⇌ ADP + n-acetylglutamyl-phosphate in the cytosol. ATP:N-acetyl-L-glutamate 5-phosphotransferase (EC 2.7.2.8), encoded by CP017183_1_4179.
- Phosphate + NADP + 2-Acetamido-5-oxopentanoate ⇌ H+ + NADPH + n-acetylglutamyl-phosphate in the cytosol. N-acetyl-L-glutamate-5-semialdehyde:NADP+ 5-oxidoreductase (phosphrylating) (EC 1.2.1.38), encoded by CP017183_1_4180.
- 2-Oxoglutarate + N-Acetylornithine ⇌ L-Glutamate + 2-Acetamido-5-oxopentanoate in the cytosol. N2-Acetyl-L-ornithine:2-oxoglutarate aminotransferase (EC 2.6.1.11), encoded by CP017183_1_1752 or CP017183_1_2846 or CP017183_1_3708 or CP017183_1_3963.
- H2O + N-Acetylornithine ⇌ Acetate + Ornithine in the cytosol. N2-Acetyl-L-ornithine amidohydrolase (EC 3.5.1.16), encoded by CP017183_1_4181.
- H2O + N-Acetyl-L-citrulline ⇌ Acetate + Citrulline in the cytosol. N-acetyl-L-citrulline amidohydrolase (EC 3.5.1.16), encoded by CP017183_1_4181.
- ATP + L-Aspartate + Citrulline → PPi + 2 H+ + AMP + L-Argininosuccinate in the cytosol. L-Citrulline:L-aspartate ligase (AMP-forming) (EC 6.3.4.5), encoded by CP017183_1_3789.
- L-Argininosuccinate ⇌ Fumarate + L-Arginine in the cytosol. 2-(Nomega-L-arginino)succinate arginine-lyase (fumarate-forming) (EC 4.3.2.1), encoded by CP017183_1_4178.
- NH3 + 2 ATP + H2CO3 → Phosphate + 2 H+ + 2 ADP + Carbamoylphosphate in the cytosol. rxn07456 (EC 6.3.5.5), encoded by CP017183_1_659 and CP017183_1_660.

Genes: CP017183_1_3458, CP017183_1_4178, CP017183_1_659, CP017183_1_660, CP017183_1_4181, CP017183_1_3789, CP017183_1_1752, CP017183_1_2846, CP017183_1_3708, CP017183_1_3963, CP017183_1_4179, CP017183_1_4180